# Biosynthesis of unsaturated fatty acids - Brevundimonas sp. GW460-12-10-14-LB2
KEGG pathway brg01040
Organism: Brevundimonas sp. GW460-12-10-14-LB2 (Prokaryotes > Bacteria > Alphaproteobacteria > Brevundimonas)
Genes are placed on KEGG's reference pathway by orthology. The organism may not use every step.
Class: Metabolism > Lipid metabolism

[Reactions]
Palmitoyl-CoA => Hexadecanoic acid. Palmitoyl-CoA + H2O <=> CoA + Hexadecanoic acid (R01274, EC 3.1.2.2, 3.1.2.-). Catalysed by acyl-CoA thioesterase I: A4249_05715, A4249_05250; acyl-CoA thioesterase: A4249_12325.
